EMBL GEMs Rhizobium rhizosphaerae MH17: Exchange and demand reactions
Organism: Rhizobium rhizosphaerae MH17
191 reactions.

Boundary reactions, extracellular space, both ways: D-Glucose; H2O; 2',3'-Cyclic AMP; 2',3'-Cyclic CMP; 2',3'-Cyclic GMP; 2',3'-Cyclic UMP; H+; 2-Phosphoglycolate; D-Glycerate 2-phosphate; 3,4-Dihydroxy-trans-cinnamate; L-Leucine; 3'-AMP; 3'-cmp; 3'-GMP; 3 Hydroxyphenylacetic acid; 3-Phospho-D-glycerate; 3'-UMP; 4-Hydroxybenzaldehyde; 4-Hydroxybenzoate; 4-Hydroxy-L-threonine; Chloride; Dextrin; L-Arabinose; Acetaldehyde; Acetate; Choline; N-Acetyl-D-mannosamine; Cis-Aconitate; Phosphate; R Acetoin; Adenosine; Ammonium; 2-Oxoglutarate; L-Malate; L-Asparagine; D-Alanine; L-Glutamine; Glycine; L-Arginine; Maltose; Maltotriose; N-Acetyl-D-glucosamine(anhydrous)N-Acetylmuramic acid; D Arabinose; Fe3+; L-Lysine; Ornithine; L-Aspartate; Arsenite; Arsenate; Potassium; L-Proline; Cellobiose; Methanol; Butanesulfonate; Butanesulfonate; Butyrate (n-C4:0); Benzyl alcohol; Benzoate; Calcium; Choline sulfate; Citrate; Magnesium; Mn2+; Co2+; Zinc; Succinate; Formate; Oxalate; CO2; Cu2+; Cu+; O2; L-Glutamate; Cytidine; Diacetyl; Decanoate (n-C10:0); Dodecanoate (n-C12:0); D-Lactate; Deoxyribose; 1-deoxy-D-xylulose; Hexadecanoate (n-C16:0); Hexadecenoate (n-C16:1); Octadecanoate (n-C18:0); Octadecenoate (n-C18:1); Tetradecanoate (n-C14:0); Ethanolamine; Ethanesulfonate; Ethanesulfonate; Ethanol; H2; Fe2+; Enterochelin; Fe-enterobactin; Ferulate; Formamide; D-Fructose; Fumarate; Sn-Glycero-3-phosphocholine; D-Galactose; D-Galactonate; D Galactarate; D-Galactarate; D-Gluconate; D-Glucuronate; Glycerol 3-phosphate; Glycine betaine; Glycerol 2-phosphate; Glycerol; Guanosine; Guanine; Hydrogen sulfide; 3-hydroxycinnamic acid; Hexanesulfonate; L-Histidine; 4-Hydroxyphenylacetate; 3-(3-hydroxy-phenyl)propionate; Hypoxanthine; Taurine; Isobutyrate; Isocitrate; L-Idonate; L-Isoleucine; Indole; Myo-Inositol; Isethionic acid; Isethionate; KDO(2)-lipid IV(A); Alpha L Arabinan; Lactose; D-Malate; Maltoheptaose; Maltotetraose; D-Mannose 1-phosphate; D-Mannose 6-phosphate; Mannotetraose; Melibiose; L-Methionine; Molybdate; Undecaprenyl diphosphate; Methanesulfonate; M-Xylene; Nitrite; Nitrate; Nitric oxide; Oxaloacetate; Undecaprenyl diphosphate galactose-rhamnose-mannose-abequose-acetyl; Octanoate (n-C8:0); Orotate; Phenylacetic acid; Phthiocerol dimycocerosate A (Mtb).

Boundary reactions, extracellular space, both ways: Propionate (n-C3:0); Phenylpropanoate; L-Prolinylglycine; Putrescine; P-methyltoluene; Pyridoxine; Pyruvate; Sulfate; Urate; L-Valine; Raffinose; Ribitol; Spermidine; Urea; D-Ribose; L-Rhamnose; Salmochelin-S4-Fe-III; Salmochelin-S4; D-Sorbitol; Shikimate; Sulfite; Sulfur; Sucrose; Sulfoacetate; Sulfoacetate; L-tartrate; Tetrathionate; Toluene; Thiosulfate; Tetradecenoate (n-C14:1); Undecaprenyl phosphate; Xanthine; D-Xylose; L-Xylulose.

Boundary reactions, cytosol, leaves the system: P-Cresol; 4-Hydroxy-benzyl alcohol; 5'-deoxyribose; Heme O; Lipoate (protein bound); Molybdate; Siroheme.